One subsystem of Gut microbiome atlas model msp_0155, a genome-scale metabolic model of Parabacteroides sp. 426-9 (metagenomic species pangenome msp_0155): 16 reactions.
The model file names no subsystems; reactions are grouped by the subsystem or pathway that their identifiers have in BiGG, VMH, KEGG or MetaCyc, so a group may be only a fragment of its pathway.

reaction | equation | compartment | EC | gene rule | PMID
UDPglucose 4-epimerase | UDP-glucose ⇌ UDP-galactose | cytosol | 5.1.3.2 | - | -
UDP-D-galactopyranose furanomutase | UDP-galactose ⇌ UDP-D-galacto-1,4-furanose | cytosol | 5.4.99.9 | - | -
Galactosylglycerol galactohydrolase | H2O + Galactosylglycerol → Glycerol + Galactose | cytosol | 3.2.1.22 | - | -
ATP:D-galactose 1-phosphotransferase | ATP + Galactose → ADP + D-Galactose 1-phosphate | cytosol | 2.7.1.6 | - | -
1-alpha-D-Galactosyl-myo-inositol galactohydrolase | H2O + Galactinol → Galactose + L-Inositol | cytosol | 3.2.1.22 | - | -
Epimelibiose galactohydrolase | H2O + Epimelibiose → Galactose + D-Mannose | cytosol | 3.2.1.22 | - | -
Melibiitol galactohydrolase | H2O + Melibiitol → Galactose + Sorbitol | cytosol | 3.2.1.22 | - | -
ATP:D-tagatose-6-phosphate 1-phosphotransferase | ATP + D-Tagatose 6-phosphate → ADP + D-Tagatose 1,6-biphosphate | cytosol | 2.7.1.11, 2.7.1.144, 2.7.1.145, 2.7.1.56 | - | -
ITP:D-Tagatose 6-phosphate 1-phosphotransferase | ITP + D-Tagatose 6-phosphate ⇌ IDP + D-Tagatose 1,6-biphosphate | cytosol | 2.7.1.11 | - | -
CTP:D-Tagatose 6-phosphate 1-phosphotransferase | CTP + D-Tagatose 6-phosphate → CDP + D-Tagatose 1,6-biphosphate | cytosol | 2.7.1.11 | - | -
UTP:D-Tagatose 6-phosphate 1-phosphotransferase | UTP + D-Tagatose 6-phosphate → UDP + D-Tagatose 1,6-biphosphate | cytosol | 2.7.1.11 | - | -
a-galactosidase (stachyose) | H2O + Stachyose → Galactose + Melitose | cytosol | 3.2.1.22 | - | -
Raffinose galactohydrolase | H2O + Melitose → Sucrose + Galactose | cytosol | 3.2.1.22 | - | -
alpha-D-Glucoside glucohydrolase | H2O + Sucrose → D-Glucose + D-Fructose | cytosol | 3.2.1.20, 3.2.1.26, 3.2.1.48 | - | -
rxn03838 | H2O + Manninotriose → Galactose + Melibiose | cytosol | 3.2.1.22 | - | -
alpha-D-Glucoside glucohydrolase | H2O + Melibiose → D-Glucose + Galactose | cytosol | 3.2.1.20, 3.2.1.22 | - | -

Subsystem: Galactose metabolism